Lactobacillus crispatus strain 240_LCRI (Tjmoutinho/Lactobacillus): Galactose metabolism
Organism: Lactobacillus crispatus
17 reactions and 20 genes.
The model file names no subsystems; reactions are grouped by the subsystem or pathway that their identifiers have in BiGG, VMH, KEGG or MetaCyc, so a group may be only a fragment of its pathway.

1. D-Galactonate hydro-lyase, EC 4.2.1.6
   D-Galactonate -> H2O + 2-Dehydro-3-deoxy-D-galactonate  (cytosol)
   Genes: 47770_._25_._peg_._1487 or 47770_._25_._peg_._1487

2. UDPglucose 4-epimerase, EC 5.1.3.2
   UDP-glucose <-> UDP-galactose  (cytosol)
   Genes: 47770_._25_._peg_._1095 or 47770_._25_._peg_._1109 or 47770_._25_._peg_._1576 or 47770_._25_._peg_._918

3. UDP-D-galactopyranose furanomutase, EC 5.4.99.9
   UDP-galactose <-> UDP-D-galacto-1,4-furanose  (cytosol)
   Genes: 47770_._25_._peg_._1291

4. UTP:alpha-D-galactose-1-phosphate uridylyltransferase, EC 2.7.7.10
   UTP + D-Galactose 1-phosphate <-> PPi + UDP-galactose  (cytosol)
   Genes: 47770_._25_._peg_._1112 or 47770_._25_._peg_._1544

5. a-galactosidase (stachyose), EC 3.2.1.22
   H2O + Stachyose -> Galactose + Melitose  (cytosol)
   Genes: 47770_._25_._peg_._854

6. melibiose galactohydrolase, EC 3.2.1.22
   H2O + Melibiose <-> D-Glucose + Galactose  (cytosol)
   Genes: 47770_._25_._peg_._854

7. ATP:D-galactose 1-phosphotransferase, EC 2.7.1.6
   ATP + Galactose <-> ADP + H+ + D-Galactose 1-phosphate  (cytosol)
   Genes: 47770_._25_._peg_._1111

8. Raffinose galactohydrolase, EC 3.2.1.22
   H2O + Melitose -> Sucrose + Galactose  (cytosol)
   Genes: 47770_._25_._peg_._854

9. sucrose glucohydrolase, EC 3.2.1.10, 3.2.1.20, 3.2.1.48
   H2O + Sucrose -> D-Glucose + D-Fructose  (cytosol)
   Genes: 47770_._25_._peg_._896

10. Lactose 6-phosphate 6-phosphogalactohydrolase, EC 3.2.1.85
   H2O + Lactose-6-phosphate -> beta-D-Glucose + 6-Phospho-D-galactose  (cytosol)
   Genes: 47770_._25_._peg_._1684

11. D-Galactose 6-phosphate ketol-isomerase, EC 5.3.1.26
   6-Phospho-D-galactose <-> D-Tagatose 6-phosphate  (cytosol)
   Genes: 47770_._25_._peg_._1694 or 47770_._25_._peg_._1693

12. UTP:D-Tagatose 6-phosphate 1-phosphotransferase, EC 2.7.1.11
   UTP + D-Tagatose 6-phosphate <-> UDP + H+ + D-Tagatose 1,6-biphosphate  (cytosol)
   Genes: 47770_._25_._peg_._207 or 47770_._25_._peg_._208

13. CTP:D-Tagatose 6-phosphate 1-phosphotransferase, EC 2.7.1.11
   CTP + D-Tagatose 6-phosphate <-> H+ + CDP + D-Tagatose 1,6-biphosphate  (cytosol)
   Genes: 47770_._25_._peg_._207 or 47770_._25_._peg_._208

14. ATP:D-tagatose-6-phosphate 1-phosphotransferase, EC 2.7.1.11, 2.7.1.144, 2.7.1.56
   ATP + D-Tagatose 6-phosphate <-> ADP + H+ + D-Tagatose 1,6-biphosphate  (cytosol)
   Genes: (47770_._25_._peg_._1500 and 47770_._25_._peg_._7) or 47770_._25_._peg_._469 or (47770_._25_._peg_._207 or 47770_._25_._peg_._208) or 47770_._25_._peg_._1111

15. ITP:D-Tagatose 6-phosphate 1-phosphotransferase, EC 2.7.1.11
   ITP + D-Tagatose 6-phosphate <-> H+ + IDP + D-Tagatose 1,6-biphosphate  (cytosol)
   Genes: 47770_._25_._peg_._207 or 47770_._25_._peg_._208

16. D-tagatose 1,6-bisphosphate D-glyceraldehyde-3-phosphate-lyase (glycerone-phosphate-forming), EC 4.1.2.40
   D-Tagatose 1,6-biphosphate <-> Glycerone-phosphate + Glyceraldehyde3-phosphate  (cytosol)
   Genes: 47770_._25_._peg_._4

17. rxn03838, EC 3.2.1.22
   H2O + Manninotriose -> Galactose + Melibiose  (cytosol)
   Genes: 47770_._25_._peg_._854